Purine metabolism in Acinetobacter baumannii MDR-ZJ06
Subsystem of Path2Models BMID000000140641, a genome-scale metabolic model of Acinetobacter baumannii MDR-ZJ06. It holds 83 reactions and 65 genes.
The model assigns no subsystems; reactions are grouped by the KEGG pathway of their KEGG reaction, so a group may be only a fragment of its pathway. Arrows are two-way because the pipeline did not curate directions.

1. ATP:D-ribose-5-phosphate diphosphotransferase, EC 2.7.6.1
   H(+) + AMP + 5-phosphoribosyl diphosphate <-> ATP + D-ribose 5-phosphate  (intracellular)
   Genes: ABZJ_00829 or ABZJ_02050

2. D-Ribose 1,5-phosphomutase, EC 5.4.2.2, 5.4.2.7
   alpha-D-ribose 1-phosphate(2-) <-> D-ribose 5-phosphate  (intracellular)
   Genes: ABZJ_00878

3. ADP-ribose ribophosphohydrolase, EC 3.6.1.-, 3.6.1.13, 3.6.1.21, 3.6.1.53
   H2O + ADP-D-ribose <-> 2 H(+) + AMP + D-ribose 5-phosphate  (intracellular)
   Genes: ABZJ_00300

4. 5'-Inosinate phosphoribohydrolase, EC 3.2.2.12
   hypoxanthine + D-ribose 5-phosphate <-> IMP(2-) + H2O  (intracellular)
   Genes: ABZJ_00015

5. IMP:L-aspartate ligase (GDP-forming), EC 6.3.4.4
   H(+) + IMP(2-) + L-aspartate(1-) + GTP <-> 2 H(+) + GDP(2-) + N(6)-(1,2-dicarboxylatoethyl)-AMP(4-) + phosphate  (intracellular)
   Genes: ABZJ_01316

6. N6-(1,2-dicarboxyethyl)AMP AMP-lyase (fumarate-forming), EC 4.3.2.2
   AMP + fumarate(2-) <-> N(6)-(1,2-dicarboxylatoethyl)-AMP(4-)  (intracellular)
   Genes: ABZJ_02895

7. 2'-Deoxyguanosine 5'-diphosphate:oxidized-thioredoxin 2'-oxidoreductase, EC 1.17.4.1
   thioredoxin + GDP(2-) <-> thioredoxin disulfide + H2O + dGDP  (intracellular)
   Genes: ABZJ_00742 or ABZJ_00744

8. ATP:dGMP phosphotransferase, EC 2.7.4.12, 2.7.4.8
   dGDP + ADP <-> ATP + dGMP(2-)  (intracellular)
   Genes: ABZJ_03557

9. 2'-Deoxyguanosine 5'-monophosphate phosphohydrolase, EC 3.1.3.2, 3.1.3.31, 3.1.3.5, 3.1.3.6, 3.6.1.11
   H2O + dGMP(2-) <-> 2'-deoxyguanosine + phosphate  (intracellular)
   Genes: ABZJ_01962 or ABZJ_02887

10. dGTP triphosphohydrolase, EC 3.1.5.1
   H2O + dGTP(3-) <-> H(+) + triphosphate(4-) + 2'-deoxyguanosine  (intracellular)
   Genes: ABZJ_03012

11. ATP:deoxyguanosine 5'-phosphotransferase, EC 2.7.1.113, 2.7.1.74
   H(+) + dGMP(2-) + ADP <-> ATP + 2'-deoxyguanosine  (intracellular)
   Genes: ABZJ_01962 or ABZJ_02887

12. 2'-Deoxyguanosine 5'-triphosphate diphosphohydrolase, EC 3.5.4.25, 3.6.1.-, 3.6.1.19, 3.6.1.23, 3.6.1.55, 3.6.1.56
   H2O + dGTP(3-) <-> H(+) + diphosphate(3-) + dGMP(2-)  (intracellular)
   Genes: ABZJ_00510

13. 5-phosphoribosylamine:diphosphate phospho-alpha-D-ribosyltransferase (glutamate-amidating), EC 2.4.2.14
   H2O + L-glutamine zwitterion + 5-phosphoribosyl diphosphate <-> diphosphate(3-) + 5-phosphonato-D-ribosylaminium(1-) + L-glutamate  (intracellular)
   Genes: ABZJ_02580

14. Xanthosine-5'-phosphate:L-glutamine amido-ligase (AMP-forming), EC 6.3.4.1, 6.3.5.2
   H2O + 5'-xanthylate(2-) + ATP + L-glutamine zwitterion <-> 2 H(+) + diphosphate(3-) + GMP(3-) + AMP + L-glutamate  (intracellular)
   Genes: ABZJ_00157 or ABZJ_02457

15. 5'-Phosphoribosylformylglycinamide:L-glutamine amido-ligase (ADP-forming), EC 6.3.5.3
   H2O + ATP + L-glutamine zwitterion + N(2)-formyl-N(1)-(5-phospho-D-ribosyl)glycinamide(2-) <-> H(+) + 2-(Formamido)-N1-(5-prime-phosphoribosyl)acetamidine + ADP + L-glutamate + phosphate  (intracellular)
   Genes: ABZJ_03011

16. 2-(Formamido)-N1-(5-phosphoribosyl)acetamidine cyclo-ligase (ADP-forming), EC 6.3.3.1
   H(+) + ATP + 2-(Formamido)-N1-(5-prime-phosphoribosyl)acetamidine <-> H(+) + 5-amino-1-(5-phosphonato-D-ribosyl)imidazol-3-ium + ADP + phosphate  (intracellular)
   Genes: ABZJ_03032

17. 5-amino-1-(5-phospho-D-ribosyl)imidazole:carbon-dioxide ligase (ADP-forming), EC 6.3.4.18
   2 H(+) + 5-carboxylatoamino-1-(5-O-phosphonato-D-ribosyl)imidazole(3-) + ADP + phosphate <-> ATP + 5-amino-1-(5-phosphonato-D-ribosyl)imidazol-3-ium + bicarbonate  (intracellular)
   Genes: ABZJ_00027

18. Xanthosine-5'-phosphate:ammonia ligase (AMP-forming), EC 6.3.4.1, 6.3.5.2
   2 H(+) + diphosphate(3-) + GMP(3-) + AMP <-> NH4(+) + 5'-xanthylate(2-) + ATP  (intracellular)
   Genes: ABZJ_00157 or ABZJ_02457

19. Deoxyadenosine aminohydrolase, EC 3.5.4.17, 3.5.4.4
   H(+) + H2O + 2'-deoxyadenosine <-> NH4(+) + 2'-deoxyinosine  (intracellular)
   Genes: ABZJ_00693 or ABZJ_01306

20. Adenosine aminohydrolase, EC 3.5.4.4
   H(+) + H2O + adenosine <-> NH4(+) + inosine  (intracellular)
   Genes: ABZJ_00693 or ABZJ_01306

21. Inosine 5'-monophosphate phosphohydrolase, EC 3.1.3.1, 3.1.3.31, 3.1.3.5
   inosine + phosphate <-> IMP(2-) + H2O  (intracellular)
   Genes: ABZJ_01962 or ABZJ_02887

22. IMP:NAD+ oxidoreductase, EC 1.1.1.205
   H(+) + NADH(2-) + 5'-xanthylate(2-) <-> IMP(2-) + H2O + NAD(+)  (intracellular)
   Genes: ABZJ_03710

23. IMP:diphosphate phospho-D-ribosyltransferase, EC 2.4.2.8
   hypoxanthine + 5-phosphoribosyl diphosphate <-> diphosphate(3-) + IMP(2-)  (intracellular)
   Genes: ABZJ_00015

24. Inosine 5'-triphosphate pyrophosphohydrolase, EC 3.6.1.-, 3.6.1.19, 3.6.1.8
   H2O + ITP(3-) <-> H(+) + diphosphate(3-) + IMP(2-)  (intracellular)
   Genes: ABZJ_00510

25. IMP 1,2-hydrolase (decyclizing), EC 2.1.2.3, 3.5.4.10
   IMP(2-) + H2O <-> 5-formamido-1-(5-phospho-D-ribosyl)imidazole-4-carboxamide(2-)  (intracellular)
   Genes: ABZJ_02541

26. 10-Formyltetrahydrofolate:5'-phosphoribosyl-5-amino-4-imidazolecarboxamide formyltransferase, EC 2.1.2.3
   10-formyltetrahydrofolate(2-) + 5-amino-1-(5-phospho-D-ribosyl)imidazole-4-carboxamide(2-) <-> 5-formamido-1-(5-phospho-D-ribosyl)imidazole-4-carboxamide(2-) + (6S)-5,6,7,8-tetrahydrofolate  (intracellular)
   Genes: ABZJ_02541 or ABZJ_01674 or ABZJ_03033

27. 5-formaminoimidazole-4-carboxamide-1-beta-D-ribofuranosyl 5'-monophosphate synthetase, EC 6.3.4.-
   ATP + 5-amino-1-(5-phospho-D-ribosyl)imidazole-4-carboxamide(2-) + formate <-> 5-formamido-1-(5-phospho-D-ribosyl)imidazole-4-carboxamide(2-) + ADP + phosphate  (intracellular)
   Genes: ABZJ_02541

28. 10-Formyltetrahydrofolate:5'-phosphoribosylglycinamide formyltransferase, EC 2.1.2.2
   H(+) + N(2)-formyl-N(1)-(5-phospho-D-ribosyl)glycinamide(2-) + (6S)-5,6,7,8-tetrahydrofolate <-> 10-formyltetrahydrofolate(2-) + N(1)-(5-phospho-D-ribosyl)glycinamide(1-)  (intracellular)
   Genes: ABZJ_01674 or ABZJ_03033 or ABZJ_02541

29. 5-Phospho-D-ribosylamine:glycine ligase (ADP-forming), EC 6.3.4.13
   H(+) + N(1)-(5-phospho-D-ribosyl)glycinamide(1-) + ADP + phosphate <-> glycine + ATP + 5-phosphonato-D-ribosylaminium(1-)  (intracellular)
   Genes: ABZJ_02542

30. ATP:polynucleotide adenylyltransferase, EC 2.7.7.19, 2.7.7.48, 2.7.7.6
   ATP + A 3'-phosphopolynucleotide <-> diphosphate(3-) + A 3'-phosphopolynucleotide  (intracellular)
   Genes: ABZJ_00330 or ABZJ_00331 or ABZJ_03436 or ABZJ_03558

31. polyribonucleotide:phosphate adenylyltransferase, EC 2.7.7.8
   A 3'-phosphopolynucleotide + phosphate <-> A 3'-phosphopolynucleotide + ADP  (intracellular)
   Genes: ABZJ_00401

32. polyribonucleotide:phosphate guanylyltransferase, EC 2.7.7.8
   A 3'-phosphopolynucleotide + phosphate <-> GDP(2-) + A 3'-phosphopolynucleotide  (intracellular)
   Genes: ABZJ_00401

33. GTP:RNA guanylyltransferase (DNA-directed), EC 2.7.7.48, 2.7.7.6
   A 3'-phosphopolynucleotide + GTP <-> diphosphate(3-) + A 3'-phosphopolynucleotide  (intracellular)
   Genes: ABZJ_00330 or ABZJ_00331 or ABZJ_03436 or ABZJ_03558

34. Deoxyadenosine 5'-triphosphate:DNA deoxynucleotidyltransferase (DNA-directed), EC 2.7.7.7
   diphosphate(3-) + DNA <-> dATP + DNA  (intracellular)
   Genes: ABZJ_00004 or ABZJ_00278 or ABZJ_00578 or ABZJ_00649 or ABZJ_01664 or ABZJ_01767 or ABZJ_02401

35. ATP:dADP phosphotransferase, EC 2.7.4.6
   ATP + dADP <-> dATP + ADP  (intracellular)
   Genes: ABZJ_00539

36. dATP:pyruvate 2-O-phosphotransferase, EC 2.7.1.40
   pyruvate + dATP <-> H(+) + dADP + phosphoenolpyruvate  (intracellular)
   Genes: ABZJ_00539

37. 2'-Deoxyadenosine 5'-diphosphate:oxidized-thioredoxin 2'-oxidoreductase, EC 1.17.4.1
   thioredoxin + ADP <-> thioredoxin disulfide + H2O + dADP  (intracellular)
   Genes: ABZJ_00742 or ABZJ_00744

38. ATP:dAMP phosphotransferase, EC 2.7.4.11, 2.7.4.3
   dADP + ADP <-> ATP + dAMP  (intracellular)
   Genes: ABZJ_01128

39. 2'-Deoxyadenosine 5'-monophosphate phosphohydrolase, EC 3.1.3.5
   H2O + dAMP <-> 2'-deoxyadenosine + phosphate  (intracellular)
   Genes: ABZJ_01962 or ABZJ_02887

40. ATP:deoxyadenosine 5'-phosphotransferase, EC 2.7.1.74, 2.7.1.76
   H(+) + dAMP + ADP <-> ATP + 2'-deoxyadenosine  (intracellular)
   Genes: ABZJ_01962 or ABZJ_02887

41. ATP:pyruvate 2-O-phosphotransferase, EC 2.7.1.40
   pyruvate + ATP <-> H(+) + ADP + phosphoenolpyruvate  (intracellular)
   Genes: ABZJ_00539 or ABZJ_02518

42. GTP:pyruvate 2-O-phosphotransferase, EC 2.7.1.40
   H(+) + pyruvate + GTP <-> H(+) + GDP(2-) + phosphoenolpyruvate  (intracellular)
   Genes: ABZJ_00539

43. ATP:GMP phosphotransferase, EC 2.7.4.8
   H(+) + GMP(3-) + ATP <-> GDP(2-) + ADP  (intracellular)
   Genes: ABZJ_03557

44. guanosine-3',5'-bis(diphosphate) 3'-diphosphohydrolase, EC 3.1.7.2
   H(+) + guanosine 3',5'-bis(diphosphate) + H2O <-> diphosphate(3-) + GDP(2-)  (intracellular)
   Genes: ABZJ_03559

45. ATP:GDP phosphotransferase, EC 2.7.4.6, 2.7.4.8
   H(+) + GTP + ADP <-> ATP + GDP(2-)  (intracellular)
   Genes: ABZJ_00539

46. XMP:pyrophosphate phosphoribosyltransferase, EC 2.4.2.22, 2.4.2.8
   9H-xanthine + 5-phosphoribosyl diphosphate <-> diphosphate(3-) + 5'-xanthylate(2-)  (intracellular)
   Genes: ABZJ_00015 or ABZJ_03413

47. GMP:diphosphate 5-phospho-alpha-D-ribosyltransferase, EC 2.4.2.22, 2.4.2.7, 2.4.2.8
   guanine + 5-phosphoribosyl diphosphate <-> diphosphate(3-) + GMP(3-)  (intracellular)
   Genes: ABZJ_00015 or ABZJ_03413

48. Guanosine 5'-monophosphate phosphohydrolase, EC 3.1.3.1, 3.1.3.2, 3.1.3.25, 3.1.3.31, 3.1.3.5, 3.1.3.6, 3.6.1.11
   guanosine + phosphate <-> GMP(3-) + H2O  (intracellular)
   Genes: ABZJ_01962 or ABZJ_02887

49. GTP diphosphohydrolase (diphosphate-forming), EC 3.5.4.25, 3.6.1.19, 3.6.1.55, 3.6.1.8, 3.6.1.9
   H2O + GTP <-> H(+) + diphosphate(3-) + GMP(3-)  (intracellular)
   Genes: ABZJ_00510

50. Deoxyguanosine 5'-triphosphate:DNA deoxynucleotidyltransferase (DNA-directed), EC 2.7.7.7
   diphosphate(3-) + DNA <-> dGTP(3-) + DNA  (intracellular)
   Genes: ABZJ_00004 or ABZJ_00278 or ABZJ_00578 or ABZJ_00649 or ABZJ_01664 or ABZJ_01767 or ABZJ_02401

51. ATP:dGDP phosphotransferase, EC 2.7.4.6
   H(+) + ATP + dGDP <-> dGTP(3-) + ADP  (intracellular)
   Genes: ABZJ_00539

52. dGTP:pyruvate 2-O-phosphotransferase, EC 2.7.1.40
   pyruvate + dGTP(3-) <-> H(+) + dGDP + phosphoenolpyruvate  (intracellular)
   Genes: ABZJ_00539

53. ATP:sulfate adenylyltransferase, EC 2.7.7.4
   H(+) + ATP + sulfate <-> diphosphate(3-) + adenosine 5'-phosphosulfate  (intracellular)
   Genes: ABZJ_01105 or ABZJ_01106

54. ATP:adenylylsulfate 3'-phosphotransferase, EC 2.7.1.25
   H(+) + 3'-phosphoadenosine-5'-phosphosulfate + ADP <-> adenosine 5'-phosphosulfate + ATP  (intracellular)
   Genes: ABZJ_01805

55. XTP pyrophosphohydrolase, EC 3.6.1.-, 3.6.1.19
   H(+) + diphosphate(3-) + 5'-xanthylate(2-) <-> XTP(3-) + H2O  (intracellular)
   Genes: ABZJ_00510

56. 2'-Deoxyinosine-5'-triphosphate pyrophosphohydrolase, EC 3.6.1.-, 3.6.1.19
   dITP + H2O <-> H(+) + diphosphate(3-) + dIMP  (intracellular)
   Genes: ABZJ_00510

57. Xanthosine 5'-phosphate phosphohydrolase, EC 3.1.3.5
   H2O + 5'-xanthylate(2-) <-> xanthosine + phosphate  (intracellular)
   Genes: ABZJ_01962 or ABZJ_02887

58. hypoxanthine:NAD+ oxidoreductase, EC 1.1.1.204, 1.17.1.4
   H2O + hypoxanthine + NAD(+) <-> H(+) + NADH(2-) + 9H-xanthine  (intracellular)
   Genes: ABZJ_02753 or ABZJ_02754

59. xanthine:NAD+ oxidoreductase, EC 1.1.1.204, 1.17.1.4
   H(+) + NADH(2-) + 7,9-dihydro-1H-purine-2,6,8(3H)-trione <-> 9H-xanthine + H2O + NAD(+)  (intracellular)
   Genes: ABZJ_02753 or ABZJ_02754

60. urate,NADH:oxygen oxidoreductase (5-hydroxyisourate forming), EC 1.14.13.113
   H(+) + NADH(2-) + dioxygen + 7,9-dihydro-1H-purine-2,6,8(3H)-trione <-> 5-hydroxyisouric acid + H2O + NAD(+)  (intracellular)
   Genes: ABZJ_03745

61. 5-hydroxyisourate amidohydrolase, EC 3.5.2.17
   H(+) + 5-hydroxy-2-oxo-4-ureido-2,5-dihydro-1H-imidazole-5-carboxylate <-> 5-hydroxyisouric acid + H2O  (intracellular)
   Genes: ABZJ_03742

62. Urate:oxygen oxidoreductase, EC 1.7.3.3
   H2O + dioxygen + 7,9-dihydro-1H-purine-2,6,8(3H)-trione <-> 5-hydroxyisouric acid + hydrogen peroxide  (intracellular)
   Genes: ABZJ_03745

63. Guanine aminohydrolase, EC 3.5.4.3
   H(+) + H2O + guanine <-> NH4(+) + 9H-xanthine  (intracellular)
   Genes: ABZJ_00016

64. Urea amidohydrolase, EC 3.5.1.5
   2 H(+) + urea + H2O <-> CO(2) + 2 NH4(+)  (intracellular)
   Genes: ABZJ_01117 or ABZJ_01118 or ABZJ_01119

65. (S)-ureidoglycolate amidohydrolase (decarboxylating), EC 3.5.3.19
   2 H(+) + H2O + (-)-ureidoglycolate <-> CO(2) + 2 NH4(+) + glyoxylate  (intracellular)
   Genes: ABZJ_03747

66. 2-oxo-4-hydroxy-4-carboxy-5-ureidoimidazoline decarboxylase, EC 4.1.1.-, 4.1.1.n1
   H(+) + 5-hydroxy-2-oxo-4-ureido-2,5-dihydro-1H-imidazole-5-carboxylate <-> CO(2) + Allantoin  (intracellular)
   Genes: ABZJ_03741

67. Allantoin amidohydrolase, EC 3.5.2.5
   H2O + Allantoin <-> H(+) + allantoate  (intracellular)
   Genes: ABZJ_03740

68. Allantoate amidinohydrolase, EC 3.5.3.4
   H2O + allantoate <-> urea + (-)-ureidoglycolate  (intracellular)
   Genes: ABZJ_03746

69. (S)(+)-Allantoin racemase, EC 5.1.99.3
   Allantoin <-> Allantoin  (intracellular)
   Genes: ABZJ_01646

70. Hypoxanthine:oxygen oxidoreductase, EC 1.17.1.4, 1.17.3.2, 1.2.3.11
   H2O + hypoxanthine + dioxygen <-> 9H-xanthine + hydrogen peroxide  (intracellular)
   Genes: ABZJ_02753 or ABZJ_02754

71. Xanthine:oxygen oxidoreductase, EC 1.17.3.2
   hydrogen peroxide + 7,9-dihydro-1H-purine-2,6,8(3H)-trione <-> 9H-xanthine + H2O + dioxygen  (intracellular)
   Genes: ABZJ_02753 or ABZJ_02754

72. 1-(5'-Phosphoribosyl)-5-amino-4-(N-succinocarboxamide)-imidazole AMP-lyase, EC 4.3.2.2
   (2S)-2-[5-amino-1-(5-O-phosphonato-beta-D-ribosyl)imidazole-4-carboxamido]succinate <-> 5-amino-1-(5-phospho-D-ribosyl)imidazole-4-carboxamide(2-) + fumarate(2-)  (intracellular)
   Genes: ABZJ_02895

73. 1-(5-Phosphoribosyl)-5-amino-4-carboxyimidazole:L-aspartate ligase (ADP-forming), EC 6.3.2.6
   H(+) + (2S)-2-[5-amino-1-(5-O-phosphonato-beta-D-ribosyl)imidazole-4-carboxamido]succinate + ADP + phosphate <-> ATP + L-aspartate(1-) + 5-amino-1-(5-phosphonato-D-ribosyl)imidazole-4-carboxylate  (intracellular)
   Genes: ABZJ_03811

74. 5-carboxyamino-1-(5-phospho-D-ribosyl)imidazole carboxymutase, EC 5.4.99.18
   5-amino-1-(5-phosphonato-D-ribosyl)imidazole-4-carboxylate <-> 5-carboxylatoamino-1-(5-O-phosphonato-D-ribosyl)imidazole(3-)  (intracellular)
   Genes: ABZJ_00025

75. ATP:ADP phosphatransferase, EC 2.4.2.12, 2.7.4.6, 3.6.4.10
   ATP + ADP <-> ATP + ADP  (intracellular)
   Genes: ABZJ_00539

76. ATP:AMP phosphotransferase, EC 2.7.4.3
   AMP + ATP <-> 2 ADP  (intracellular)
   Genes: ABZJ_01128

77. ATP:IDP phosphotransferase, EC 2.7.4.6
   H(+) + ATP + IDP <-> ITP(3-) + ADP  (intracellular)
   Genes: ABZJ_00539

78. guanosine 3'-diphosphate 5'-triphosphate 5'-phosphohydrolase, EC 3.6.1.11, 3.6.1.40
   2 H(+) + guanosine 3',5'-bis(diphosphate) + phosphate <-> H(+) + guanosine 3'-diphosphate 5'-triphosphate + H2O  (intracellular)
   Genes: ABZJ_00645

79. ATP:GTP 3'-diphosphotransferase, EC 2.7.6.5
   H(+) + AMP + guanosine 3'-diphosphate 5'-triphosphate <-> ATP + GTP  (intracellular)
   Genes: ABZJ_00617

80. P1,P4-bis(5'-adenosyl)-tetraphosphate nucleotidebisphosphohydrolase, EC 3.6.1.41
   2 H(+) + 2 ADP <-> P(1),P(4)-bis(5'-adenosyl) tetraphosphate(4-) + H2O  (intracellular)
   Genes: ABZJ_03380

81. ATP:dIDP phosphotransferase, EC 2.7.4.6
   dIDP + ATP <-> dITP + ADP  (intracellular)
   Genes: ABZJ_00539

82. ATP:adenosine 5'-phosphotransferase, EC 2.7.1.20, 2.7.1.74
   H(+) + AMP + ADP <-> adenosine + ATP  (intracellular)
   Genes: ABZJ_01962 or ABZJ_02887

83. Adenosine 5'-monophosphate phosphohydrolase, EC 3.1.3.1, 3.1.3.2, 3.1.3.31, 3.1.3.5, 3.1.3.6, 3.6.1.11, 3.6.1.5, 3.6.1.9
   adenosine + phosphate <-> AMP + H2O  (intracellular)
   Genes: ABZJ_01962 or ABZJ_02887

Genes: ABZJ_00829, ABZJ_02050, ABZJ_00878, ABZJ_00742, ABZJ_00744, ABZJ_02580, ABZJ_02542, ABZJ_01674, ABZJ_03033, ABZJ_02541, ABZJ_03032, ABZJ_02895, ABZJ_03811, ABZJ_00401, ABZJ_00330, ABZJ_00331, ABZJ_03436, ABZJ_03558, ABZJ_00004, ABZJ_00278, ABZJ_00578, ABZJ_00649, ABZJ_01664, ABZJ_01767, ABZJ_02401, ABZJ_00539, ABZJ_01128, ABZJ_01316, ABZJ_01962, ABZJ_02887, ABZJ_00693, ABZJ_01306, ABZJ_03710, ABZJ_00157, ABZJ_02457, ABZJ_00015, ABZJ_03413, ABZJ_03557, ABZJ_00016, ABZJ_03746, ABZJ_03740, ABZJ_01117, ABZJ_01118, ABZJ_01119, ABZJ_01646, ABZJ_03747, ABZJ_03742, ABZJ_03559, ABZJ_00645, ABZJ_00617, ABZJ_03380, ABZJ_01105, ABZJ_01106, ABZJ_02753, ABZJ_02754, ABZJ_03011, ABZJ_00510, ABZJ_03012, ABZJ_00300, ABZJ_00027, ABZJ_00025, ABZJ_03741, ABZJ_03745, ABZJ_01805, ABZJ_02518